Glycolysis / Gluconeogenesis in Companilactobacillus farciminis KCTC 3681 = DSM 20184
Subsystem of Lactobacillus farciminis KCTC 3681 (Tjmoutinho/Lactobacillus), a genome-scale metabolic model of Companilactobacillus farciminis KCTC 3681 = DSM 20184. It holds 20 reactions and 31 genes.
The model file names no subsystems; reactions are grouped by the subsystem or pathway that their identifiers have in BiGG, VMH, KEGG or MetaCyc, so a group may be only a fragment of its pathway.

- Oxaloacetate + ITP <-> CO2 + Phosphoenolpyruvate + IDP in the cytosol. ITP:oxaloacetate carboxy-lyase (adding ITP; phosphoenolpyruvate-forming) (EC 4.1.1.32), encoded by 936140_._3_._peg_._1858.
- ATP + Pyruvate <-> ADP + Phosphoenolpyruvate + H+ in the cytosol. ATP:pyruvate 2-O-phosphotransferase (EC 2.7.1.40), encoded by 936140_._3_._peg_._1530.
- 2-Phospho-D-glycerate <-> H2O + Phosphoenolpyruvate in the cytosol. 2-phospho-D-glycerate hydro-lyase (phosphoenolpyruvate-forming) (EC 4.2.1.11), encoded by 936140_._3_._peg_._1948.
- H2O + Salicin-6P -> beta-D-Glucose 6-phosphate + Saligenin in the cytosol. Salicin 6-phosphate glucohydrolase (EC 3.2.1.86), encoded by (936140_._3_._peg_._1288 or 936140_._3_._peg_._1500 or 936140_._3_._peg_._1575 or 936140_._3_._peg_._1616 or 936140_._3_._peg_._1617 or 936140_._3_._peg_._2260 or 936140_._3_._peg_._2401 or 936140_._3_._peg_._309) or (936140_._3_._peg_._1288 or 936140_._3_._peg_._1500 or 936140_._3_._peg_._1575 or 936140_._3_._peg_._1616 or 936140_._3_._peg_._1617 or 936140_._3_._peg_._2260 or 936140_._3_._peg_._2401 or 936140_._3_._peg_._309).
- beta-D-Glucose 6-phosphate <-> D-fructose-6-phosphate in the cytosol. beta-D-Glucose 6-phosphate ketol-isomerase (EC 5.3.1.9), encoded by 936140_._3_._peg_._1846.
- ATP + beta-D-Glucose <-> ADP + H+ + beta-D-Glucose 6-phosphate in the cytosol. ATP:beta-D-glucose 6-phosphotransferase (EC 2.7.1.1, 2.7.1.2), encoded by 936140_._3_._peg_._1122.
- D-glucose-6-phosphate <-> beta-D-Glucose 6-phosphate in the cytosol. alpha-D-Glucose 6-phosphate ketol-isomerase (EC 5.1.3.15, 5.3.1.9), encoded by 936140_._3_._peg_._1846.
- NAD + Phosphate + Glyceraldehyde3-phosphate <-> NADH + H+ + 1,3-Bisphospho-D-glycerate in the cytosol. D-Glyceraldehyde-3-phosphate:NAD+ oxidoreductase(phosphorylating) (EC 1.2.1.12, 1.2.1.59), encoded by 936140_._3_._peg_._1951.
- ATP + 3-Phosphoglycerate <-> ADP + 1,3-Bisphospho-D-glycerate in the cytosol. ATP:3-phospho-D-glycerate 1-phosphotransferase (EC 2.7.2.3), encoded by 936140_._3_._peg_._1950.
- H+ + 1,3-Bisphospho-D-glycerate <-> DPG in the cytosol. 3-phospho-D-glycerate 1,2-phosphomutase (EC 5.4.2.1, 5.4.2.4), encoded by 936140_._3_._peg_._1975.
- Oxaloacetate + GTP -> CO2 + GDP + Phosphoenolpyruvate in the cytosol. GTP:oxaloacetate carboxy-lyase (adding GTP;phosphoenolpyruvate-forming) (EC 4.1.1.32), encoded by 936140_._3_._peg_._1858.
- NAD + L-Lactate <-> NADH + Pyruvate + H+ in the cytosol. (S)-Lactate:NAD+ oxidoreductase (EC 1.1.1.27), encoded by (936140_._3_._peg_._279 or 936140_._3_._peg_._280 or 936140_._3_._peg_._453) or (936140_._3_._peg_._279 or 936140_._3_._peg_._280 or 936140_._3_._peg_._453).
- Pyruvate + TPP + H+ -> CO2 + 2-Hydroxyethyl-ThPP in the cytosol. pyruvate:thiamin diphosphate acetaldehydetransferase (decarboxylating) (EC 1.2.4.1, 2.2.1.6, 4.1.1.1), encoded by 936140_._3_._peg_._2254 or (936140_._3_._peg_._1657 and 936140_._3_._peg_._1658).
- Lipoamide + 2-Hydroxyethyl-ThPP <-> TPP + S-Acetyldihydrolipoamide in the cytosol. 2-(alpha-Hydroxyethyl)thiamine diphosphate:lipoamide (EC 1.2.4.1), encoded by 936140_._3_._peg_._1657 and 936140_._3_._peg_._1658.
- Acetyl-CoA + Dihydrolipoamide <-> CoA + S-Acetyldihydrolipoamide in the cytosol. acetyl-CoA:enzyme N6-(dihydrolipoyl)lysine S-acetyltransferase (EC 2.3.1.12), encoded by 936140_._3_._peg_._1656.
- Glyceraldehyde3-phosphate <-> Glycerone-phosphate in the cytosol. D-glyceraldehyde-3-phosphate aldose-ketose-isomerase (EC 5.3.1.1), encoded by 936140_._3_._peg_._1949 or 936140_._3_._peg_._870.
- H2O + Arbutin-6P -> Quinol + beta-D-Glucose 6-phosphate in the cytosol. Arbutin 6-phosphate glucohydrolase (EC 3.2.1.86), encoded by (936140_._3_._peg_._1288 or 936140_._3_._peg_._1500 or 936140_._3_._peg_._1575 or 936140_._3_._peg_._1616 or 936140_._3_._peg_._1617 or 936140_._3_._peg_._2260 or 936140_._3_._peg_._2401 or 936140_._3_._peg_._309) or (936140_._3_._peg_._1288 or 936140_._3_._peg_._1500 or 936140_._3_._peg_._1575 or 936140_._3_._peg_._1616 or 936140_._3_._peg_._1617 or 936140_._3_._peg_._2260 or 936140_._3_._peg_._2401 or 936140_._3_._peg_._309).
- 2-Phospho-D-glycerate <-> 3-Phosphoglycerate in the cytosol. 2-Phospho-D-glycerate 2,3-phosphomutase (EC 5.4.2.1, 5.4.2.11, 5.4.2.12), encoded by 936140_._3_._peg_._2288 or 936140_._3_._peg_._573.
- NAD + Ethanol <-> NADH + H+ + Acetaldehyde in the cytosol. Ethanol:NAD+ oxidoreductase (EC 1.1.1.1, 1.1.1.71), encoded by (936140_._3_._peg_._1528 or 936140_._3_._peg_._1795 or 936140_._3_._peg_._1900) or (936140_._3_._peg_._1528 or 936140_._3_._peg_._1795 or 936140_._3_._peg_._1900).
- Glucose-1-phosphate <-> D-glucose-6-phosphate in the cytosol. alpha-D-Glucose 1-phosphate 1,6-phosphomutase (EC 5.4.2.2, 5.4.2.5), encoded by 936140_._3_._peg_._1262.

Genes: 936140_._3_._peg_._1657, 936140_._3_._peg_._1658, 936140_._3_._peg_._1858, 936140_._3_._peg_._1530, 936140_._3_._peg_._1288, 936140_._3_._peg_._1500, 936140_._3_._peg_._1575, 936140_._3_._peg_._1616, 936140_._3_._peg_._1617, 936140_._3_._peg_._2260, 936140_._3_._peg_._2401, 936140_._3_._peg_._309, 936140_._3_._peg_._1951, 936140_._3_._peg_._1846, 936140_._3_._peg_._279, 936140_._3_._peg_._280, 936140_._3_._peg_._453, 936140_._3_._peg_._1949, 936140_._3_._peg_._870, 936140_._3_._peg_._1656, 936140_._3_._peg_._1122, 936140_._3_._peg_._1950, 936140_._3_._peg_._2288, 936140_._3_._peg_._573, 936140_._3_._peg_._1528, 936140_._3_._peg_._1795, 936140_._3_._peg_._1900, 936140_._3_._peg_._2254, 936140_._3_._peg_._1948, 936140_._3_._peg_._1975, 936140_._3_._peg_._1262